A KEGG organism pathway
Organism: Haloferax volcanii DS2 (Prokaryotes > Archaea > Methanobacteriota > Haloferax) (part 5 of 6)
The steps and any description are KEGG's general ones. This genome's genes are matched to them by orthology.

Further reactions:
  N-Acetylornithine <=> L-Ornithine. N-Acetylornithine + H2O <=> Acetate + L-Ornithine (R00669, EC 3.5.1.16). Catalysed by acetylornithine deacetylase: HVO_0419.
  L-Arginine <=> L-Ornithine + Urea. L-Arginine + H2O <=> L-Ornithine + Urea (R00551, EC 3.5.3.1). Catalysed by arginase: rocF (HVO_1575).
  D-Glyceraldehyde <=> D-Glycerate. D-Glyceraldehyde + H2O + Oxidized ferredoxin <=> D-Glycerate + H+ + Reduced ferredoxin (R08571, EC 1.2.7.5). Catalysed by aldehyde:ferredoxin oxidoreductase: aor4 (HVO_2183), aor1 (HVO_B0244), aor3 (HVO_B0256).
  L-Aspartate 4-semialdehyde <=> L-2,4-Diaminobutanoate. L-Glutamate + L-Aspartate 4-semialdehyde <=> 2-Oxoglutarate + L-2,4-Diaminobutanoate (R06977, EC 2.6.1.76). Catalysed by diaminobutyrate-2-oxoglutarate transaminase: dat (HVO_B0046), HVO_B0257.
  L-Aspartate <=> beta-Alanine. L-Aspartate <=> beta-Alanine + CO2 (R00489, EC 4.1.1.11). Catalysed by tyrosine decarboxylase / aspartate 1-decarboxylase: panD.
  3-Oxopropanoate <=> Acetyl-CoA. 3-Oxopropanoate + CoA + NAD+ <=> Acetyl-CoA + CO2 + NADH + H+ (R00705, EC 1.2.1.18, 1.2.1.27). Catalysed by malonate-semialdehyde dehydrogenase (acetylating) / methylmalonate-semialdehyde dehydrogenase: mmsA (HVO_A0305).
  3-Oxopropanoate <=> Acetyl-CoA. 3-Oxopropanoate + CoA + NADP+ <=> Acetyl-CoA + CO2 + NADPH + H+ (R00706, EC 1.2.1.18). Catalysed by malonate-semialdehyde dehydrogenase (acetylating) / methylmalonate-semialdehyde dehydrogenase: mmsA.
  L-Ascorbate 6-phosphate <=> 3-Dehydro-L-gulonate 6-phosphate. L-Ascorbate 6-phosphate + H2O <=> 3-Dehydro-L-gulonate 6-phosphate (R07677, EC 3.1.1.-). Catalysed by L-ascorbate 6-phosphate lactonase: HVO_1626.
  D-Altronate <=> 2-Dehydro-3-deoxy-D-gluconate. D-Altronate <=> 2-Dehydro-3-deoxy-D-gluconate + H2O (R01540, EC 4.2.1.7). Catalysed by altronate dehydratase small subunit: HVO_B0337; altronate dehydratase large subunit: HVO_B0338.
  3-Aminopropanal <=> beta-Alanine. 3-Aminopropanal + NAD+ + H2O <=> beta-Alanine + NADH + H+ (R00904, EC 1.2.1.3). Catalysed by aldehyde dehydrogenase (NAD+): aldH2, aldH1.
  L-Glutamate + L-Cysteine <=> gamma-L-Glutamyl-L-cysteine. ATP + L-Glutamate + L-Cysteine <=> ADP + Orthophosphate + gamma-L-Glutamyl-L-cysteine (R00894, EC 6.3.2.2). Catalysed by glutamate---cysteine ligase / carboxylate-amine ligase: gshA (HVO_1668).
  1D-myo-Inositol 3-phosphate <=> myo-Inositol. 1D-myo-Inositol 3-phosphate + H2O <=> myo-Inositol + Orthophosphate (R01187, EC 3.1.3.25). Catalysed by myo-inositol-1(or 4)-monophosphatase: suhB1 (HVO_2857), suhB2 (HVO_A0274), suhB3 (HVO_B0253), suhB4 (HVO_B0290).
  N4-Acetylaminobutanal <=> 4-Acetamidobutanoate. N4-Acetylaminobutanal + NAD+ + H2O <=> 4-Acetamidobutanoate + NADH + H+ (R05050, EC 1.2.1.3). Catalysed by aldehyde dehydrogenase (NAD+): aldH2, aldH1.
  (S)-Malate <=> Pyruvate + CO2. (S)-Malate + NADP+ <=> Pyruvate + CO2 + NADPH + H+ (R00216, EC 1.1.1.40). Catalysed by malate dehydrogenase (oxaloacetate-decarboxylating)(NADP+): maeB1 (HVO_2158), maeB2 (HVO_2436).
  3'-Phosphoadenylyl sulfate <=> Sulfite. Thioredoxin + 3'-Phosphoadenylyl sulfate <=> Thioredoxin disulfide + Sulfite + Adenosine 3',5'-bisphosphate (R02021, EC 1.8.4.8). Catalysed by phosphoadenosine phosphosulfate reductase: HVO_1079.
  alpha-D-Galactose <=> alpha-D-Galactose 1-phosphate. ATP + alpha-D-Galactose <=> ADP + alpha-D-Galactose 1-phosphate (R01092, EC 2.7.1.6). Catalysed by galactokinase: galK (HVO_1487).
  2,5-Dioxopentanoate <=> 2-Oxoglutarate. 2,5-Dioxopentanoate + NADP+ + H2O <=> 2-Oxoglutarate + NADPH + H+ (R00264, EC 1.2.1.26, 1.2.1.3). Catalysed by aldehyde dehydrogenase (NAD+): aldH2, aldH1; 2,5-dioxopentanoate dehydrogenase: xacF (HVO_B0039), aldY3 (HVO_B0100).
  GMP <=> Guanosine. GMP + H2O <=> Guanosine + Orthophosphate (R01227, EC 3.1.3.5). Catalysed by 5'/3'-nucleotidase: surE1, surE2.
  Ectoine <=> N(alpha)-Acetyl-L-2,4-diaminobutyrate. Ectoine + H2O <=> N(alpha)-Acetyl-L-2,4-diaminobutyrate (R09800, EC 3.5.4.44). Catalysed by ectoine hydrolase: HVO_B0267.
  alpha-D-Glucose 6-phosphate <=> D-Glucose 1-phosphate. D-Glucose 1-phosphate <=> alpha-D-Glucose 6-phosphate (R00959, EC 5.4.2.2). Catalysed by phosphomannomutase / phosphoglucomutase: pmm4.
  Digalacturonate <=> D-Galacturonate. Digalacturonate + H2O <=> 2 D-Galacturonate (R07413, EC 3.2.1.67). Catalysed by galacturan 1,4-alpha-galacturonidase: HVO_B0343.
  Phosphatidylserine <=> Phosphatidylethanolamine. Phosphatidylserine <=> Phosphatidylethanolamine + CO2 (R02055, EC 4.1.1.65). Catalysed by phosphatidylserine decarboxylase: psd (HVO_0146).
  Dihydrolipoylprotein <=> Enzyme N6-(dihydrolipoyl)lysine. Dihydrolipoylprotein + Lipoyl-carrier protein E2 <=> Glycine cleavage system H + Enzyme N6-(dihydrolipoyl)lysine (R12432, EC 2.3.1.204). Catalysed by lipoyl-[GcvH]:protein N-lipoyltransferase: HVO_1815.
  L-Arogenate <=> L-Phenylalanine. L-Arogenate <=> L-Phenylalanine + H2O + CO2 (R00691, EC 4.2.1.51). Catalysed by prephenate dehydratase: pheA.
  Nitrate <=> Nitrite. Nitrate + Hydroquinone <=> Nitrite + Quinone + H2O (R09497, EC 1.7.5.1). Catalysed by nitrate reductase / nitrite oxidoreductase, alpha subunit: narG; nitrate reductase / nitrite oxidoreductase, beta subunit: narH.
  Starch <=> D-Glucose 1-phosphate. Starch + Orthophosphate <=> Amylose + D-Glucose 1-phosphate (R02111, EC 2.4.1.1). Catalysed by 4-alpha-glucanotransferase: malQ (HVO_1683).
  D-Glucose 1-phosphate <=> D-Glucose 6-phosphate (R08639, EC 5.4.2.2). Catalysed by phosphomannomutase / phosphoglucomutase: pmm4.
  Hexadecanoic acid <=> Palmitoyl-CoA. ATP + Hexadecanoic acid + CoA <=> AMP + Palmitoyl-CoA + Diphosphate (R01280, EC 6.2.1.3). Catalysed by long-chain-fatty-acid---CoA ligase: acs6 (HVO_1917).
  Ubiquinone + NADH + H+ => Ubiquinol + NAD+. Ubiquinone + NADH + H+ + 4 H+ <=> Ubiquinol + NAD+ + 4 H+ (R11945, EC 7.1.1.2). Catalysed by NADH-quinone oxidoreductase subunit A: nuoA (HVO_0978); NADH-quinone oxidoreductase subunit B: nuoB (HVO_0979); NADH-quinone oxidoreductase subunit F: HVO_B0236; NADH-quinone oxidoreductase subunit H: nuoH (HVO_0981); NADH-quinone oxidoreductase subunit I: nuoI (HVO_0982); NADH-quinone oxidoreductase subunit J: nuoJ1 (HVO_0983), nuoJ2 (HVO_0984); NADH-quinone oxidoreductase subunit K: nuoK (HVO_0985); NADH-quinone oxidoreductase subunit L: nuoL (HVO_0986); NADH-quinone oxidoreductase subunit M: nuoM (HVO_0987); NADH-quinone oxidoreductase subunit N: nuoN (HVO_0988); NADH-quinone oxidoreductase subunit C/D: nuoCD2 (HVO_0968), nuoCD1 (HVO_0980).
  D-Ribose 5-phosphate <=> 5-Phospho-alpha-D-ribose 1-diphosphate. ATP + D-Ribose 5-phosphate <=> AMP + 5-Phospho-alpha-D-ribose 1-diphosphate (R01049, EC 2.7.6.1). Catalysed by ribose-phosphate pyrophosphokinase: prsA (HVO_0233).
  D-Ribose 5-phosphate + D-Glyceraldehyde 3-phosphate + L-Glutamine <=> Pyridoxal phosphate. D-Ribose 5-phosphate + D-Glyceraldehyde 3-phosphate + L-Glutamine <=> Pyridoxal phosphate + L-Glutamate + 3 H2O + Orthophosphate (R10089, EC 4.3.3.6). Catalysed by pyridoxal 5'-phosphate synthase pdxS subunit: pdxS (HVO_2336); pyridoxal 5'-phosphate synthase pdxT subunit: pdxT (HVO_0436).
  2-Oxoadipate <=> Glutaryl-CoA. 2-Oxoadipate + CoA + NAD+ <=> Glutaryl-CoA + CO2 + NADH + H+ (R01933, EC 1.2.1.-). Catalysed by dihydrolipoyl dehydrogenase: lpdA.
  Cadaverine <=> N-Hydroxycadaverine. Cadaverine + FADH2 + Oxygen <=> N-Hydroxycadaverine + FAD + H2O (R13598, EC 1.14.13.-). Catalysed by putrescine/cadaverine/1,3-diaminopropane N-hydroxylase: iucD (HVO_B0042).
  3-Oxostearoyl-[acp] <=> (3R)-3-Hydroxyoctadecanoyl-[acyl-carrier protein]. 3-Oxostearoyl-[acp] + NADPH + H+ <=> (3R)-3-Hydroxyoctadecanoyl-[acyl-carrier protein] + NADP+ (R07763, EC 1.1.1.100). Catalysed by 3-oxoacyl-[acyl-carrier protein] reductase: HVO_A0296.
  Octanoic acid <=> [Lipoyl-carrier protein E2]-N6-octanoyl-L-lysine. ATP + Octanoic acid + Lipoyl-carrier protein E2 <=> [Lipoyl-carrier protein E2]-N6-octanoyl-L-lysine + AMP + Diphosphate (R12429, EC 6.3.1.20). Catalysed by lipoate---protein ligase: lpl (HVO_0572).
  Retinol <=> Retinal. Retinol + NAD+ <=> Retinal + NADH + H+ (R02124, EC 1.1.1.1). Catalysed by alcohol dehydrogenase: adh1 (HVO_2428).
  Acetoacetyl-CoA <=> (S)-3-Hydroxybutanoyl-CoA. (S)-3-Hydroxybutanoyl-CoA + NADP+ <=> Acetoacetyl-CoA + NADPH + H+ (R01976, EC 1.1.1.157). Catalysed by 3-hydroxybutyryl-CoA dehydrogenase: hbd3, hbd4.
  3-Oxopropanoate <=> beta-Alanine. beta-Alanine + 2-Oxoglutarate <=> 3-Oxopropanoate + L-Glutamate (R00908, EC 2.6.1.19, 2.6.1.55). Catalysed by 4-aminobutyrate aminotransferase: HVO_2091, HVO_2871, HVO_B0261; 4-aminobutyrate aminotransferase / (S)-3-amino-2-methylpropionate transaminase / 5-aminovalerate transaminase: HVO_B0070; taurine---2-oxoglutarate transaminase: HVO_A0306.
  Propanoyl-CoA <=> 2-Methylacetoacetyl-CoA. Propanoyl-CoA + Acetyl-CoA <=> CoA + 2-Methylacetoacetyl-CoA (R00927, EC 2.3.1.16). Catalysed by acetyl-CoA acyltransferase: acaB3.
  L-Glutamate <=> L-Glutamine. L-Glutamine + H2O <=> L-Glutamate + Ammonia (R00256, EC 3.5.1.2, 6.3.5.5). Catalysed by carbamoyl-phosphate synthase large subunit: carB; carbamoyl-phosphate synthase small subunit: carA; phosphoribosylformylglycinamidine synthase subunit PurQ / glutaminase: purQ.
  2-Oxoglutarate <=> L-Glutamate. L-Glutamate + NAD+ + H2O <=> 2-Oxoglutarate + Ammonia + NADH + H+ (R00243, EC 1.4.1.3). Catalysed by glutamate dehydrogenase (NAD(P)+): gdhA1, gdhA2, gdhA3.
  (4R)-4-Hydroxy-2-oxoglutarate <=> L-erythro-4-Hydroxyglutamate. L-erythro-4-Hydroxyglutamate + 2-Oxoglutarate <=> (4R)-4-Hydroxy-2-oxoglutarate + L-Glutamate (R05052, EC 2.6.1.1). Catalysed by aspartate aminotransferase: aspC3, aspC1.
  L-Serine + Glyoxylate <=> Glycine + Hydroxypyruvate. L-Serine + Pyruvate <=> Hydroxypyruvate + L-Alanine (R00585, EC 2.6.1.51). Catalysed by alanine-glyoxylate transaminase / serine-glyoxylate transaminase / serine-pyruvate transaminase: HVO_2671.
  Glycine <=> L-Threonine. L-Threonine <=> Glycine + Acetaldehyde (R00751, EC 4.1.2.48). Catalysed by threonine aldolase: ltaE (HVO_0243).
  L-Aspartate <=> D-Aspartate (R00491, EC 5.1.1.13). Catalysed by aspartate racemase: HVO_B0183.
  Acetate <=> Acetyl-CoA. ATP + Acetate + CoA <=> ADP + Acetyl-CoA + Orthophosphate (R00229, EC 6.2.1.13). Catalysed by acetate---CoA ligase (ADP-forming): acdA (HVO_1000).
  Acetate <=> Acetyl adenylate. ATP + Acetate <=> Diphosphate + Acetyl adenylate (R00316, EC 6.2.1.1). Catalysed by acetyl-CoA synthetase: acs1, acs3, acs5, acs7, acs8.
  Acetyl adenylate <=> Acetyl-CoA. Acetyl adenylate + CoA <=> AMP + Acetyl-CoA (R00236, EC 6.2.1.1). Catalysed by acetyl-CoA synthetase: acs1, acs3, acs5, acs7, acs8.
  Acetaldehyde <=> Acetate. Acetaldehyde + NAD+ + H2O <=> Acetate + NADH + H+ (R00710, EC 1.2.1.3). Catalysed by aldehyde dehydrogenase (NAD+): aldH2, aldH1.
  alpha-D-Ribose 1,2-cyclic phosphate 5-phosphate <=> D-Ribose 1,5-bisphosphate. alpha-D-Ribose 1,2-cyclic phosphate 5-phosphate + H2O <=> D-Ribose 1,5-bisphosphate (R10205, EC 3.1.4.55). Catalysed by phosphoribosyl 1,2-cyclic phosphate phosphodiesterase: HVO_1905.
  Acetyl phosphate <=> Acetate. Acetyl phosphate + H2O <=> Acetate + Orthophosphate (R00317, EC 3.6.1.7). Catalysed by acylphosphatase: acyP (HVO_1403).
  Pyruvate <=> (S)-Lactate. (S)-Lactate + NAD+ <=> Pyruvate + NADH + H+ (R00703, EC 1.1.1.27). Catalysed by L-lactate dehydrogenase: HVO_0214.
  Pyruvate <=> L-Cysteine. L-Cysteine + H2O <=> Hydrogen sulfide + Pyruvate + Ammonia (R00782, EC 4.4.1.1). Catalysed by cystathionine gamma-lyase: metB2.
  L-Cystine <=> Thiocysteine. L-Cystine + H2O <=> Pyruvate + Ammonia + Thiocysteine (R02408, EC 4.4.1.1). Catalysed by cystathionine gamma-lyase: metB2.
  L-Cysteate <=> 3-Sulfopyruvate. L-Cysteate + 2-Oxoglutarate <=> 3-Sulfopyruvate + L-Glutamate (R02433, EC 2.6.1.1). Catalysed by aspartate aminotransferase: aspC3, aspC1.
  Pyruvate <=> Mercaptopyruvate. Mercaptopyruvate + Thioredoxin <=> Hydrogen sulfide + Pyruvate + Thioredoxin disulfide (R03105, EC 2.8.1.2). Catalysed by thiosulfate/3-mercaptopyruvate sulfurtransferase: tssA2 (HVO_0024), tssA1 (HVO_0025).
  3-Sulfinylpyruvate <=> 3-Sulfino-L-alanine. 3-Sulfino-L-alanine + 2-Oxoglutarate <=> 3-Sulfinylpyruvate + L-Glutamate (R02619, EC 2.6.1.1). Catalysed by aspartate aminotransferase: aspC3, aspC1.
  Taurine <=> Sulfoacetaldehyde. Taurine + 2-Oxoglutarate <=> Sulfoacetaldehyde + L-Glutamate (R01684, EC 2.6.1.55). Catalysed by taurine---2-oxoglutarate transaminase: HVO_A0306.
  Mercaptopyruvate <=> L-Cysteine. L-Cysteine + 2-Oxoglutarate <=> Mercaptopyruvate + Glutamate (R00896, EC 2.6.1.1). Catalysed by aspartate aminotransferase: aspC3, aspC1.
  Phosphoenolpyruvate <=> Pyruvate. Nucleoside triphosphate + Pyruvate <=> NDP + Phosphoenolpyruvate (R02320, EC 2.7.1.40). Catalysed by pyruvate kinase: pykA.
  Phosphoenolpyruvate <=> Enolpyruvoyl-2-diphospho-5'-guanosine. Phosphoenolpyruvate + GTP <=> Enolpyruvoyl-2-diphospho-5'-guanosine + Diphosphate (R12646, EC 2.7.7.105). Catalysed by 2-phospho-L-lactate/phosphoenolpyruvate guanylyltransferase: cofC.
  Enolpyruvoyl-2-diphospho-5'-guanosine <=> Dehydro coenzyme F420-0. Enolpyruvoyl-2-diphospho-5'-guanosine + 7,8-Didemethyl-8-hydroxy-5-deazariboflavin <=> GMP + Dehydro coenzyme F420-0 (R12648, EC 2.7.8.28). Catalysed by LPPG:FO 2-phospho-L-lactate transferase: cofD.
  Oxaloacetate <=> L-Aspartate. L-Aspartate + H2O + Oxygen <=> Oxaloacetate + Ammonia + Hydrogen peroxide (R00357, EC 1.4.3.16). Catalysed by L-aspartate oxidase: nadB.
  L-Threonine O-3-phosphate <=> D-1-Aminopropan-2-ol O-phosphate. L-Threonine O-3-phosphate <=> D-1-Aminopropan-2-ol O-phosphate + CO2 (R06530, EC 4.1.1.81). Catalysed by threonine-phosphate decarboxylase: cobD1 (HVO_0591).
  2-Oxoglutarate <=> Succinyl-CoA. 2-Oxoglutarate + CoA + NAD+ <=> Succinyl-CoA + CO2 + NADH + H+ (R08549, EC 1.2.1.105). Catalysed by dihydrolipoyl dehydrogenase: lpdA.
  D-Glutamate <=> D-Glutamine. D-Glutamine + H2O <=> D-Glutamate + Ammonia (R01579, EC 3.5.1.2). Catalysed by phosphoribosylformylglycinamidine synthase subunit PurQ / glutaminase: purQ.
  trans,trans-Farnesyl diphosphate <=> Squalene. 2 trans,trans-Farnesyl diphosphate + NADPH + H+ <=> Squalene + 2 Diphosphate + NADP+ (R06223, EC 2.5.1.21). Catalysed by farnesyl-diphosphate farnesyltransferase: fdfT.
  5'-Methylthioadenosine <=> 5'-S-Methyl-5'-thioinosine. 5'-Methylthioadenosine + H2O <=> 5'-S-Methyl-5'-thioinosine + Ammonia (R09660, EC 3.5.4.31). Catalysed by 5-methylthioadenosine/S-adenosylhomocysteine deaminase: mtaD (HVO_0165), HVO_2929.
  2-Hydroxy-6-oxoocta-2,4,7-trienoate <=> 3-Vinylcatechol. 3-Vinylcatechol + Oxygen <=> 2-Hydroxy-6-oxoocta-2,4,7-trienoate (R05404, EC 1.13.11.2). Catalysed by catechol 2,3-dioxygenase: HVO_0425.
  (S)-Methylmalonate semialdehyde <=> Propanoyl-CoA. (S)-Methylmalonate semialdehyde + CoA + NAD+ <=> Propanoyl-CoA + CO2 + NADH + H+ (R00935, EC 1.2.1.27). Catalysed by malonate-semialdehyde dehydrogenase (acetylating) / methylmalonate-semialdehyde dehydrogenase: mmsA.
  (S)-Methylmalonate semialdehyde <=> Methylmalonate. (S)-Methylmalonate semialdehyde + NAD+ + H2O <=> Methylmalonate + NADH + H+ (R03869, EC 1.2.1.3). Catalysed by aldehyde dehydrogenase (NAD+): aldH2, aldH1.
  (S)-Methylmalonate semialdehyde <=> L-3-Aminoisobutanoate. L-3-Aminoisobutanoate + 2-Oxoglutarate <=> (S)-Methylmalonate semialdehyde + L-Glutamate (R04188, EC 2.6.1.22). Catalysed by 4-aminobutyrate aminotransferase / (S)-3-amino-2-methylpropionate transaminase / 5-aminovalerate transaminase: HVO_B0070.
  2,5-Dihydroxybenzoate <=> Maleylpyruvate. 2,5-Dihydroxybenzoate + Oxygen <=> Maleylpyruvate (R02656, EC 1.13.11.4). Catalysed by gentisate 1,2-dioxygenase: gdoA (HVO_A0090).
  L-Phenylalanine <=> 2-Phenylacetamide. L-Phenylalanine + Oxygen <=> 2-Phenylacetamide + CO2 (R00698, EC 1.11.1.21). Catalysed by catalase-peroxidase: katG (HVO_1778).
  4-Coumaryl alcohol <=> p-Hydroxyphenyl lignin (R04007, EC 1.11.1.21). Catalysed by catalase-peroxidase: katG.
  Coniferyl alcohol <=> Guaiacyl lignin (R02596, EC 1.11.1.21). Catalysed by catalase-peroxidase: katG.
  Sinapyl alcohol <=> Syringyl lignin (R03919, EC 1.11.1.21). Catalysed by catalase-peroxidase: katG.
  Itaconate <=> Itaconyl-CoA. ATP + Itaconate + CoA <=> ADP + Orthophosphate + Itaconyl-CoA (R02404, EC 6.2.1.5). Catalysed by succinyl-CoA synthetase alpha subunit: sucD; succinyl-CoA synthetase beta subunit: sucC.
  Glycerone phosphate <=> Methylglyoxal. Glycerone phosphate <=> Methylglyoxal + Orthophosphate (R01016, EC 4.2.3.3). Catalysed by methylglyoxal synthase: mgsA (HVO_0876).
  6-Deoxy-5-ketofructose 1-phosphate <=> 2-Amino-3,7-dideoxy-D-threo-hept-6-ulosonic acid. L-Aspartate 4-semialdehyde + 6-Deoxy-5-ketofructose 1-phosphate <=> 2-Amino-3,7-dideoxy-D-threo-hept-6-ulosonic acid + Hydroxypyruvaldehyde phosphate (R08568, EC 2.2.1.10). Catalysed by fructose-bisphosphate aldolase / 2-amino-3,7-dideoxy-D-threo-hept-6-ulosonate synthase: fba2.
  2-Amino-3,7-dideoxy-D-threo-hept-6-ulosonic acid <=> 3-Dehydroquinate. 2-Amino-3,7-dideoxy-D-threo-hept-6-ulosonic acid + H2O + NAD+ <=> 3-Dehydroquinate + Ammonia + NADH + H+ (R08569, EC 1.4.1.24). Catalysed by 3-dehydroquinate synthase II: aroB (HVO_0792).
  GDP <=> GTP. GTP + Pyruvate <=> GDP + Phosphoenolpyruvate (R00430, EC 2.7.1.40). Catalysed by pyruvate kinase: pykA.
  GTP <=> 3',5'-Cyclic GMP. GTP <=> 3',5'-Cyclic GMP + Diphosphate (R00434, EC 4.6.1.1). Catalysed by adenylate cyclase, class 2: cyaB (HVO_1648).
  Xanthosine 5'-phosphate <=> Xanthosine. Xanthosine 5'-phosphate + H2O <=> Xanthosine + Orthophosphate (R02719, EC 3.1.3.5). Catalysed by 5'/3'-nucleotidase: surE1, surE2.
  dGTP <=> dGMP. dGTP + H2O <=> dGMP + Diphosphate (R01855, EC 3.6.1.-). Catalysed by XTP/dITP diphosphohydrolase: ham1 (HVO_1893).
  Deoxyguanosine <=> dGMP. dGMP + H2O <=> Deoxyguanosine + Orthophosphate (R01968, EC 3.1.3.5). Catalysed by 5'/3'-nucleotidase: surE1, surE2.
  GTP <=> 2-Amino-5-formylamino-6-(5-phospho-D-ribosylamino)pyrimidin-4(3H)-one. GTP + 3 H2O <=> 2-Amino-5-formylamino-6-(5-phospho-D-ribosylamino)pyrimidin-4(3H)-one + 2 Orthophosphate (R07306, EC 3.5.4.29). Catalysed by GTP cyclohydrolase IIa: gch3 (HVO_1284).
  GTP <=> 7,8-Dihydroneopterin 2',3'-cyclic phosphate. GTP + H2O <=> 7,8-Dihydroneopterin 2',3'-cyclic phosphate + Formate + Diphosphate (R10348, EC 3.5.4.39). Catalysed by GTP cyclohydrolase IV: folE2 (HVO_2348).
  Dihydrofolate <=> Folate. Dihydrofolate + NAD+ <=> Folate + NADH + H+ (R02235, EC 1.5.1.3). Catalysed by dihydrofolate reductase: hdrA, hdrB.
  Folate <=> Tetrahydrofolate. Tetrahydrofolate + 2 NAD+ <=> Folate + 2 NADH + 2 H+ (R00937, EC 1.5.1.3). Catalysed by dihydrofolate reductase: hdrA, hdrB.
  Tetrahydrofolate <=> 10-Formyltetrahydrofolate. 10-Formyltetrahydrofolate + H2O <=> Formate + Tetrahydrofolate (R00944, EC 3.5.1.10). Catalysed by formyltetrahydrofolate deformylase: purU (HVO_2191).
  Folinic acid <=> 5,10-Methenyltetrahydrofolate. ATP + Folinic acid + H+ <=> ADP + Orthophosphate + 5,10-Methenyltetrahydrofolate (R02301, EC 6.3.3.2). Catalysed by 5-formyltetrahydrofolate cyclo-ligase: HVO_1928.
  Tetrahydrofolate <=> 5,10-Methenyltetrahydrofolate. 5'-Phosphoribosylglycinamide + 5,10-Methenyltetrahydrofolate + H2O <=> 5'-Phosphoribosyl-N-formylglycinamide + Tetrahydrofolate (R04326, EC 2.1.2.2). Catalysed by phosphoribosylglycinamide/phosphoribosylaminoimidazolecarboxamide formyltransferase: purNH.
  Folate <=> Tetrahydrofolate. Tetrahydrofolate + 2 NADP+ <=> Folate + 2 NADPH + 2 H+ (R00940, EC 1.5.1.3). Catalysed by dihydrofolate reductase: hdrA, hdrB.
  Dihydrofolate <=> Folate. Dihydrofolate + NADP+ <=> Folate + NADPH + H+ (R02236, EC 1.5.1.3). Catalysed by dihydrofolate reductase: hdrA, hdrB.
  L-Methionine <=> Methanethiol. O-Acetyl-L-homoserine + Methanethiol <=> L-Methionine + Acetate (R00651, EC 2.5.1.49). Catalysed by O-acetylhomoserine (thiol)-lyase: metY2 (HVO_2997), metY1 (HVO_2999).
  Thiosulfate <=> Sulfite. Thiosulfate + Cyanide ion <=> Sulfite + Thiocyanate (R01931, EC 2.8.1.1). Catalysed by thiosulfate/3-mercaptopyruvate sulfurtransferase: tssA2, tssA1; thiosulfate sulfurtransferase: HVO_0559.
  Adenylyl sulfate <=> P1,P4-Bis(5'-adenosyl)tetraphosphate. Adenylyl sulfate + ATP <=> Sulfate + P1,P4-Bis(5'-adenosyl)tetraphosphate (R01618, EC 2.7.7.53). Catalysed by ATP adenylyltransferase: hit2 (HVO_2601).
  AMP <=> Adenine. AMP + Diphosphate <=> Adenine + 5-Phospho-alpha-D-ribose 1-diphosphate (R00190, EC 2.4.2.7). Catalysed by adenine phosphoribosyltransferase: apt1 (HVO_1072), apt3 (HVO_2250).
  P1,P4-Bis(5'-adenosyl)tetraphosphate <=> ADP. ADP + ATP <=> Orthophosphate + P1,P4-Bis(5'-adenosyl)tetraphosphate (R00126, EC 2.7.7.53). Catalysed by ATP adenylyltransferase: hit2.
  ATP <=> 3',5'-Cyclic AMP. ATP <=> 3',5'-Cyclic AMP + Diphosphate (R00089, EC 4.6.1.1). Catalysed by adenylate cyclase, class 2: cyaB.
  dATP <=> dADP. dATP + Pyruvate <=> dADP + Phosphoenolpyruvate (R01138, EC 2.7.1.40). Catalysed by pyruvate kinase: pykA.
  dADP <=> dAMP. ATP + dAMP <=> ADP + dADP (R01547, EC 2.7.4.3). Catalysed by adenylate kinase: adk1; adenylate kinase: adk2.
  dAMP <=> Deoxyadenosine. dAMP + H2O <=> Deoxyadenosine + Orthophosphate (R02088, EC 3.1.3.5). Catalysed by 5'/3'-nucleotidase: surE1, surE2.
  Dimethyl sulfide <=> Dimethyl sulfoxide. Dimethyl sulfide + Menaquinone + H2O <=> Dimethyl sulfoxide + Menaquinol (R09501, EC 1.8.5.3). Catalysed by dimethyl sulfoxide reductase iron-sulfur subunit: dmsB (HVO_B0364); dimethyl sulfoxide reductase membrane subunit: dmsC (HVO_B0365); anaerobic dimethyl sulfoxide reductase subunit A: dmsA (HVO_B0363).
  Cob(I)yrinate a,c diamide <=> Adenosyl cobyrinate a,c diamide. Cob(I)yrinate a,c diamide + ATP <=> Adenosyl cobyrinate a,c diamide + Triphosphate (R05220, EC 2.5.1.17). Catalysed by cob(I)alamin adenosyltransferase: pduO; cob(I)alamin adenosyltransferase: cobA.
  1-(5'-Phosphoribosyl)-5-amino-4-imidazolecarboxamide <=> 5-Amino-4-imidazolecarboxyamide. 1-(5'-Phosphoribosyl)-5-amino-4-imidazolecarboxamide + Diphosphate <=> 5-Amino-4-imidazolecarboxyamide + 5-Phospho-alpha-D-ribose 1-diphosphate (R04378, EC 2.4.2.7). Catalysed by adenine phosphoribosyltransferase: apt1, apt3.
  Hypoxanthine <=> Adenine. Adenine + H2O <=> Hypoxanthine + Ammonia (R01244, EC 3.5.4.2). Catalysed by adenine deaminase: adeC (HVO_B0317).
  2-Oxobutanoate <=> Propanoyl-CoA. 2 Oxidized ferredoxin + 2-Oxobutanoate + CoA <=> 2 Reduced ferredoxin + Propanoyl-CoA + CO2 + 2 H+ (R01199, EC 1.2.7.1). Catalysed by pyruvate ferredoxin oxidoreductase alpha subunit: porA; pyruvate ferredoxin oxidoreductase beta subunit: porB.
  D-Fructose <=> D-Fructose 1-phosphate. ATP + D-Fructose <=> ADP + D-Fructose 1-phosphate (R00866, EC 2.7.1.3). Catalysed by ketohexokinase: HVO_1812.
  D-Fructose 1-phosphate <=> Glycerone phosphate. D-Fructose 1-phosphate <=> Glycerone phosphate + D-Glyceraldehyde (R02568, EC 4.1.2.13). Catalysed by fructose-bisphosphate aldolase, class II: fba1; fructose-bisphosphate aldolase, class I: HVO_2106; fructose-bisphosphate aldolase / 2-amino-3,7-dideoxy-D-threo-hept-6-ulosonate synthase: fba2.
  D-Fructose 1-phosphate <=> D-Fructose 1,6-bisphosphate. ATP + D-Fructose 1-phosphate <=> ADP + D-Fructose 1,6-bisphosphate (R13203, EC 2.7.1.56). Catalysed by 1-phosphofructokinase: pfkB (HVO_1500).
  D-Fructose <=> D-Fructose 1-phosphate. Protein N(pi)-phospho-L-histidine + D-Fructose <=> Protein histidine + D-Fructose 1-phosphate (R03232, EC 2.7.1.202). Catalysed by fructose PTS system EIIA component: ptfA (HVO_1498); fructose PTS system EIIB component: ptfB (HVO_1495); fructose PTS system EIIBC or EIIC component: ptfC (HVO_1499).
  beta-D-Glucose <=> beta-D-Glucose 6-phosphate. ATP + beta-D-Glucose <=> ADP + beta-D-Glucose 6-phosphate (R01600, EC 2.7.1.2). Catalysed by glucokinase: glcK.
  CMP <=> Cytidine. CMP + H2O <=> Cytidine + Orthophosphate (R00511, EC 3.1.3.5). Catalysed by 5'/3'-nucleotidase: surE1, surE2.
  Cytidine <=> Uridine. Cytidine + H2O <=> Uridine + Ammonia (R01878, EC 3.5.4.5). Catalysed by cytidine deaminase: cdd (HVO_1581).
  CMP <=> Cytidine. ATP + Cytidine <=> ADP + CMP (R00513, EC 2.7.1.48). Catalysed by uridine kinase: udk (HVO_2797).
  CMP <=> Cytidine. UTP + Cytidine <=> UDP + CMP (R00516). Catalysed by uridine kinase: udk.
  CMP <=> Cytidine. GTP + Cytidine <=> GDP + CMP (R00517, EC 2.7.1.48). Catalysed by uridine kinase: udk.
  CMP <=> Cytidine. dATP + Cytidine <=> dADP + CMP (R01548). Catalysed by uridine kinase: udk.
  CMP <=> Cytidine. dGTP + Cytidine <=> dGDP + CMP (R02091). Catalysed by uridine kinase: udk.
  CMP <=> Cytidine. dCTP + Cytidine <=> dCDP + CMP (R02371). Catalysed by uridine kinase: udk.
  CMP <=> Cytidine. dUTP + Cytidine <=> dUDP + CMP (R02372). Catalysed by uridine kinase: udk.
  CDP <=> CMP. ATP + CMP <=> ADP + CDP (R00512, EC 2.7.4.25). Catalysed by CMP/dCMP kinase: cmk (HVO_2494).
  dCTP <=> dUTP. dCTP + H2O <=> dUTP + Ammonia (R02325, EC 3.5.4.13). Catalysed by dCTP deaminase: dcd (HVO_0661).
  dUDP <=> dUMP. ATP + dUMP <=> ADP + dUDP (R02098, EC 2.7.4.9). Catalysed by dTMP kinase: tmk.
  L-Serine <=> 5,10-Methylenetetrahydromethanopterin. L-Serine + 5,6,7,8-Tetrahydromethanopterin <=> 5,10-Methylenetetrahydromethanopterin + Glycine + H2O (R09099, EC 2.1.2.1). Catalysed by glycine hydroxymethyltransferase: glyA1, glyA2.
  Protoporphyrin <=> Magnesium protoporphyrin. ATP + Protoporphyrin + Magnesium cation + H2O <=> ADP + Orthophosphate + Magnesium protoporphyrin + 2 H+ (R03877, EC 6.6.1.1). Catalysed by magnesium chelatase subunit D: chlID (HVO_B0051).
  Heme <=> Heme O. Heme + H2O + trans,trans-Farnesyl diphosphate <=> Heme O + Diphosphate (R07411, EC 2.5.1.141). Catalysed by heme o synthase: ctaB (HVO_1013).
  Heme O <=> Heme A. Heme O + H2O + 2 Acceptor <=> Heme A + 2 Reduced acceptor (R07412, EC 1.17.99.9). Catalysed by heme a synthase: ctaA (HVO_2433).
  Hydroxyproline <=> L-1-Pyrroline-3-hydroxy-5-carboxylate. Hydroxyproline + NAD+ <=> L-1-Pyrroline-3-hydroxy-5-carboxylate + NADH + H+ (R03291, EC 1.5.1.2). Catalysed by pyrroline-5-carboxylate reductase: proC.
  Hydroxyproline <=> L-1-Pyrroline-3-hydroxy-5-carboxylate. Hydroxyproline + NADP+ <=> L-1-Pyrroline-3-hydroxy-5-carboxylate + NADPH + H+ (R03293, EC 1.5.1.2). Catalysed by pyrroline-5-carboxylate reductase: proC.
  L-Proline <=> D-Proline (R01255, EC 5.1.1.4). Catalysed by proline racemase: prr (HVO_A0163).
  alpha-D-Ribose 1-phosphate <=> D-Ribose 5-phosphate (R01057, EC 5.4.2.2, 5.4.2.7). Catalysed by phosphomannomutase / phosphoglucomutase: pmm4; phosphopentomutase: pmm3 (HVO_1402).
  UMP <=> Uridine. UMP + H2O <=> Uridine + Orthophosphate (R00963, EC 3.1.3.5). Catalysed by 5'/3'-nucleotidase: surE1, surE2.
  UMP <=> Uracil. UMP + Diphosphate <=> Uracil + 5-Phospho-alpha-D-ribose 1-diphosphate (R00966, EC 2.4.2.9). Catalysed by uracil phosphoribosyltransferase: upp (HVO_2981).
  UMP <=> Uridine. UTP + Uridine <=> UDP + UMP (R00967). Catalysed by uridine kinase: udk.
  UMP <=> Uridine. GTP + Uridine <=> GDP + UMP (R00968, EC 2.7.1.48). Catalysed by uridine kinase: udk.
  UMP <=> Uridine. ITP + Uridine <=> IDP + UMP (R00970). Catalysed by uridine kinase: udk.
  UMP <=> Uridine. dGTP + Uridine <=> dGDP + UMP (R01880). Catalysed by uridine kinase: udk.
  UMP <=> Uridine. dTTP + Uridine <=> dTDP + UMP (R02097). Catalysed by uridine kinase: udk.
  UMP <=> Uridine. dCTP + Uridine <=> dCDP + UMP (R02327). Catalysed by uridine kinase: udk.
  UMP <=> Uridine. dUTP + Uridine <=> dUDP + UMP (R02332). Catalysed by uridine kinase: udk.
  Riboflavin <=> FMN. CTP + Riboflavin <=> CDP + FMN (R08574, EC 2.7.1.161). Catalysed by riboflavin kinase, archaea type: ribK (HVO_0326).
  Thiamin diphosphate <=> Thiamin triphosphate. Thiamin diphosphate + ADP <=> Thiamin triphosphate + AMP (R11319, EC 2.7.4.3). Catalysed by adenylate kinase: adk1.

Name of this pathway: Metabolic pathways - Haloferax volcanii DS2
KEGG pathway hvo01100
